AGORA2 Streptococcus pneumoniae GA44194: Peptide metabolism
Organism: Streptococcus pneumoniae GA44194
18 reactions and 2 genes.

1. Hydrolysis of L-alanyl-L-aspartate (ALAASP1c), EC 3.4.11.23
   L-alanyl-L-aspartate + H2O <-> L-alanine + L-aspartate  (cytosol)
   Genes: SPAR80_RS08320 or SPAR80_RS04315

2. Hydrolysis of L-alanyl-L-glutamine (ALAGLN1c), EC 3.4.11.23
   L-alanyl-L-glutamine + H2O <-> L-alanine + L-glutamine  (cytosol)
   Genes: SPAR80_RS08320 or SPAR80_RS04315

3. Hydrolysis of L-alanyl-L-glutamate (ALAGLU1c), EC 3.4.11.23
   L-alanyl-L-glutamate + H2O <-> L-alanine + L-glutamate  (cytosol)
   Genes: SPAR80_RS08320 or SPAR80_RS04315

4. Hydrolysis of L-alanylglycine (ALAGLY1c), EC 3.4.11.23
   L-alanylglycine + H2O <-> L-alanine + Glycine  (cytosol)
   Genes: SPAR80_RS08320 or SPAR80_RS04315

5. Hydrolysis of L-alanyl-L-histidine (ALAHIS1c), EC 3.4.11.23
   L-alanyl-L-histidine + H2O <-> L-alanine + L-histidine  (cytosol)
   Genes: SPAR80_RS08320 or SPAR80_RS04315

6. Hydrolysis of L-alanyl-L-leucine (ALALEU1c), EC 3.4.11.23
   L-alanyl-L-leucine + H2O <-> L-alanine + L-leucine  (cytosol)
   Genes: SPAR80_RS08320 or SPAR80_RS04315

7. Hydrolysis of L-alanyl-L-threonine (ALATHR1c), EC 3.4.11.23
   L-alanyl-L-threonine + H2O <-> L-alanine + L-threonine  (cytosol)
   Genes: SPAR80_RS08320 or SPAR80_RS04315

8. Hydrolysis of L-methionyl-L-alanine (METALA1c), EC 3.4.11.23
   H2O + L-methionyl-L-alanine <-> L-alanine + L-methionine  (cytosol)
   Genes: SPAR80_RS08320 or SPAR80_RS04315

9. Hydrolysis of Glycyl-L-methionine (GLYMET1c), EC 3.4.11.23
   Glycyl-L-methionine + H2O <-> Glycine + L-methionine  (cytosol)
   Genes: SPAR80_RS08320 or SPAR80_RS04315

10. Hydrolysis of Glycyl-L-asparagine (GLYASN1c), EC 3.4.11.23
   Glycyl-L-asparagine + H2O <-> L-asparagine + Glycine  (cytosol)
   Genes: SPAR80_RS08320 or SPAR80_RS04315

11. Hydrolysis of Glycyl-L-aspartate (GLYASP1c), EC 3.4.11.23
   Glycyl-L-aspartate + H2O <-> L-aspartate + Glycine  (cytosol)
   Genes: SPAR80_RS08320 or SPAR80_RS04315

12. Hydrolysis of Glycyl-L-glutamine (GLYGLN1c), EC 3.4.11.23
   Glycyl-L-glutamine + H2O <-> L-glutamine + Glycine  (cytosol)
   Genes: SPAR80_RS08320 or SPAR80_RS04315

13. Hydrolysis of Glycyl-L-glutamate (GLYGLU1c), EC 3.4.11.23
   Glycyl-L-glutamate + H2O <-> L-glutamate + Glycine  (cytosol)
   Genes: SPAR80_RS08320 or SPAR80_RS04315

14. Hydrolysis of Glycylleucine (GLYLEUHYDROc), EC 3.4.11.2
   Glycylleucine + H2O <-> Glycine + L-leucine  (cytosol)
   Genes: SPAR80_RS08320 or SPAR80_RS04315

15. Hydrolysis of Glycylphenylalanine (GLYPHEHYc), EC 3.4.11.2
   Glycylphenylalanine + H2O <-> Glycine + L-phenylalanine  (cytosol)
   Genes: SPAR80_RS08320 or SPAR80_RS04315

16. Hydrolysis of Prolylglycine (GLYPROPRO1c), EC 3.4.13.18
   Glycylproline + H2O <-> Glycine + L-proline  (cytosol)
   Genes: SPAR80_RS08320 or SPAR80_RS04315

17. Hydrolysis of Glycyl-L-tyrosine (GLYTYR1c), EC 3.4.11.23
   Glycyl-L-tyrosine + H2O <-> Glycine + L-tyrosine  (cytosol)
   Genes: SPAR80_RS08320 or SPAR80_RS04315

18. Gly-Cys aminopeptidase (AMPTASEGC)
   Gly-Cys + H2O -> L-cysteine + Glycine  (cytosol)
   Genes: SPAR80_RS08320 or SPAR80_RS04315